beta-Alanine metabolism in Citrobacter koseri ATCC BAA-895
Subsystem of 290338.8 (emmamglass/ProbioticsAndWomensHealth), a genome-scale metabolic model of Citrobacter koseri ATCC BAA-895. It holds 9 reactions and 10 genes.
The model file names no subsystems; reactions are grouped by the subsystem or pathway that their identifiers have in BiGG, VMH, KEGG or MetaCyc, so a group may be only a fragment of its pathway.
Gene identifiers with a prefix, such as cko:CKO_00188, appear to be sequence matches in KEGG and can belong to other species.

1. 3-Hydroxypropionyl-CoA hydro-lyase (rxn32064_c), EC 4.2.1.116, 4.2.1.17
   3-Hydroxypropanoyl-CoA ⇌ Acrylyl-CoA + H2O  (cytosol)
   Genes: cko:CKO_00188 or cko:CKO_00449 or dex:HWD60_13890

2. Propanoyl-Coa:(Acceptor) 2,3-Oxidoreductase (rxn32155_c), EC 1.3.99.3
   Acrylyl-CoA + FADH2 → FAD + Propionyl-CoA  (cytosol)
   Genes: rpy:Y013_03385

3. Malonyl-CoA Decarboxylase (rxn32740_c), EC 4.1.1.9
   H+ + Malonyl-CoA → CO2 + Acetyl-CoA  (cytosol)
   Genes: sme:SMa0151

4. 3-Oxopropanoate:NAD+ oxidoreductase (decarboxylating, (rxn23817_c), EC 1.2.1.18, 1.2.1.27
   3-Oxopropanoate + NAD + CoA ⇌ NADH + CO2 + Acetyl-CoA  (cytosol)
   Genes: cko:CKO_03994

5. 3-Oxopropanoate:NADP+ oxidoreductase (decarboxylating, (rxn37807_c), EC 1.2.1.18
   NADP + CoA + 3-Oxopropanoate ⇌ NADPH + CO2 + Acetyl-CoA  (cytosol)
   Genes: cko:CKO_03994

6. L-Aspartate 1-Carboxy-Lyase (Beta-Alanine-Forming) (rxn00346_c), EC 4.1.1.11, 4.1.1.15
   L-Aspartate + H+ → beta-Alanine + CO2  (cytosol)
   Genes: cko:CKO_03230

7. Pantoate:Beta-Alanine Ligase (Amp-Forming) (rxn35352_c), EC 6.3.2.1
   Pantoate + ATP + beta-Alanine → PAN + PPi + AMP + 2 H+  (cytosol)
   Genes: cko:CKO_03229

8. 3-Aminopropanoate:2-oxoglutarate aminotransferase (rxn28267_c), EC 2.6.1.19, 2.6.1.55
   2-Oxoglutarate + beta-Alanine ⇌ L-Glutamate + 3-Oxopropanoate  (cytosol)
   Genes: cko:CKO_04884 or cko:CKO_04009

9. 3-Oxopropanoate:NAD+ oxidoreductase (rxn01172_c), EC 1.2.1.15
   H2O + NAD + 3-Oxopropanoate ⇌ NADH + 2 H+ + Malonate  (cytosol)